De Novo Triacylglycerol Biosynthesis TG(20:1(11Z)/20:5(5Z,8Z,11Z,14Z,17Z)/22:2(13Z,16Z)) (SMP0076419, PW077435)

Organism: Bos taurus
Category: Metabolic

Reactions:
1. NADH + Dihydroxyacetone phosphate + Hydrogen Ion => NAD + Glycerol 3-phosphate; catalyst: Glycerol-3-phosphate dehydrogenase [NAD(+)], cytoplasmic (GPD1)
2. Gondoyl-CoA + Glycerol 3-phosphate => Coenzyme A + LPA(20:1(11Z)/0:0); catalyst: Dihydroxyacetone phosphate acyltransferase (GNPAT)
3. Transport: LPA(20:1(11Z)/0:0) [Mitochondrial Outer Membrane] => LPA(20:1(11Z)/0:0) [Endoplasmic Reticulum Membrane]
4. Eicosapentaenoyl-CoA + LPA(20:1(11Z)/0:0) => Coenzyme A + PA(20:1(11Z)/20:5(5Z,8Z,11Z,14Z,17Z)); catalyst: 1-acyl-sn-glycerol-3-phosphate acyltransferase alpha (AGPAT1)
5. Water + PA(20:1(11Z)/20:5(5Z,8Z,11Z,14Z,17Z)) => DG(20:1(11Z)/20:5(5Z,8Z,11Z,14Z,17Z)/0:0) + Phosphate; catalyst: Lipin 1 (LPIN1)
6. DG(20:1(11Z)/20:5(5Z,8Z,11Z,14Z,17Z)/0:0) + Docosadienoyl-CoA => Coenzyme A + TG(20:1(11Z)/20:5(5Z,8Z,11Z,14Z,17Z)/22:2(13Z,16Z)); catalyst: Diacylglycerol O-acyltransferase 1 (DGAT1)

Linked pathways:
Glycolysis via Dihydroxyacetone phosphate

Proteins:
Glycerol-3-phosphate dehydrogenase [NAD(+)], cytoplasmic (GPD1, Q5EA88); Dihydroxyacetone phosphate acyltransferase (GNPAT, A4IF87); Lipin 1 (LPIN1, E1BPE8); Diacylglycerol O-acyltransferase 1 (DGAT1, Q8MK44); 1-acyl-sn-glycerol-3-phosphate acyltransferase alpha (AGPAT1, Q95JH2)

Metabolites:
Coenzyme A; DG(20:1(11Z)/20:5(5Z,8Z,11Z,14Z,17Z)/0:0); Dihydroxyacetone phosphate; Docosadienoyl-CoA; Eicosapentaenoyl-CoA; Glycerol 3-phosphate; Gondoyl-CoA; Hydrogen Ion; LPA(20:1(11Z)/0:0); NAD; NADH; PA(20:1(11Z)/20:5(5Z,8Z,11Z,14Z,17Z)); Phosphate; TG(20:1(11Z)/20:5(5Z,8Z,11Z,14Z,17Z)/22:2(13Z,16Z)); Water

Summary:
A triglyceride (TG, triacylglycerol, TAG, or triacylglyceride) is an ester derived from glycerol and three fatty acids. Triglycerides are the main constituents of body fat in humans and other animals, as well as vegetable fat. They are also present in the blood to enable the bidirectional transference of adipose fat and blood glucose from the liver, and are a major component of human skin oils (Wikipedia). De novo biosynthesis of triglycerides is also known as the phosphatidic acid pathway, and it is mainly associated with the liver and adipose tissue. All membrane-localized enzymes are coloured dark green in the image. First, dihydroxyacetone phosphate (or glycerone phosphate) from glycolysis is used by the cytosolic enzyme glycerol-3-phosphate dehydrogenase [NAD(+)] to synthesize sn-glycerol 3-phosphate. Second, the mitochondrial outer membrane enzyme glycerol-3-phosphate acyltransferase esterifies an acyl-group to the sn-1 position of sn-glycerol 3-phosphate to form 1-acyl-sn-glycerol 3-phosphate (lysophosphatidic acid or LPA). The next three steps are localized to the endoplasmic reticulum membrane. The enzyme 1-acyl-sn-glycerol-3-phosphate acyltransferase converts LPA into phosphatidic acid (1,2-diacyl-sn-glycerol 3-phosphate) by esterifying an acyl-group to the sn-2 position of the glycerol backbone. Next, magnesium-dependent phosphatidate phosphatase catalyzes the conversion of phosphatidic acid into diacylglycerol. Last, the enzyme diacylglycerol O-acyltransferase synthesizes triacylglycerol from diacylglycerol and a fatty acyl-CoA.